One subsystem of AGORA2 Clostridium botulinum H04402 065, a genome-scale metabolic model of Clostridium botulinum H04402 065, version 2.01: 5 reactions and 18 genes.

1. S-Alkyl-L-cysteine S-oxide alkyl-sulfenate-lyase
   S-Alkyl-L-cysteine S-oxide <=> 2-aminoacrylic acid + Alkyl sulfenate  (cytosol)
   Genes: H04402_RS09695 or WP_014520516.1 or WP_014519984.1 or H04402_RS07280

2. 2-mercaptoethanesulfonate,acetoacetate:NADP+ oxidoreductase
   Acetoacetate + Coenzyme M + Nicotinamide adenine dinucleotide phosphate <=> Carbon dioxide + Nicotinamide adenine dinucleotide phosphate - reduced + 2-(2-Oxopropylthio)ethanesulfonate  (cytosol)
   Genes: WP_014520414.1 or WP_041926563.1

3. S-Methyl-3-phospho-1-thio-D-glycerate phosphohydrolase
   Water + S-Methyl-3-phospho-1-thio-D-glycerate <=> proton + S-Methyl-1-thio-D-glycerate + hydrogenphosphate  (cytosol)
   Genes: H04402_RS14300 or H04402_RS17195

4. Thioredoxin reductase (EC 1.8.1.9)
   proton + Nicotinamide adenine dinucleotide phosphate - reduced + Oxidized thioredoxin <=> Nicotinamide adenine dinucleotide phosphate + Reduced thioredoxin  (cytosol)
   Genes: H04402_RS06600 or H04402_RS17300 or H04402_RS06575 or WP_014521963.1

5. Thiosulfate thiol sulfurtransferase
   2 Reduced glutathione + thiosulfate(2-) <=> Oxidized glutathione + Hydrogen sulfide + Sulfite  (cytosol)
   Genes: H04402_RS01970 or H04402_RS18430 or WP_041926559.1 or H04402_RS12995 or WP_014522062.1 or H04402_RS06205

Genes: H04402_RS09695, WP_014520516.1, WP_014519984.1, H04402_RS07280, WP_014520414.1, WP_041926563.1, H04402_RS14300, H04402_RS17195, H04402_RS06600, H04402_RS17300, H04402_RS06575, WP_014521963.1, H04402_RS01970, H04402_RS18430, WP_041926559.1, H04402_RS12995, WP_014522062.1, H04402_RS06205

Subsystem: Sulfur metabolism